Path2Models BMID000000140736: Pantothenate and CoA biosynthesis
Organism: Sphingobium chlorophenolicum L-1
19 reactions and 29 genes.
The model assigns no subsystems; reactions are grouped by the KEGG pathway of their KEGG reaction, so a group may be only a fragment of its pathway. Arrows are two-way because the pipeline did not curate directions.

reaction | equation | compartment | EC | gene rule | PMID
pyruvate:pyruvate acetaldehydetransferase (decarboxylating) | H(+) + 2 pyruvate <=> CO(2) + 2-acetyllactate | intracellular | 2.2.1.6, 4.1.3.18 | Sphch_0566 or Sphch_0568 or Sphch_4067 or MetaCyc_GJJA_570_MONOMER or MetaCyc_GJJA_3411_MONOMER or MetaCyc_GJJA_4134_MONOMER or MetaCyc_GJJA_572_MONOMER | -
2,3-Dihydroxy-3-methylbutanoate:NADP+ oxidoreductase (isomerizing) | H(+) + 2-acetyllactate + NADPH <=> NADP(+) + 2,3-dihydroxy-3-methylbutanoate | intracellular | 1.1.1.86 | Sphch_0565 or MetaCyc_GJJA_569_MONOMER | -
2,3-Dihydroxy-3-methylbutanoate hydro-lyase | 2,3-dihydroxy-3-methylbutanoate <=> H2O + 3-methyl-2-oxobutanoate | intracellular | 4.2.1.9 | Sphch_2935 or MetaCyc_GJJA_2988_MONOMER | -
L-Valine:2-oxoglutarate aminotransferase | 3-methyl-2-oxobutanoate + L-glutamate <=> L-valine zwitterion + 2-oxoglutarate | intracellular | 2.6.1.42, 2.6.1.6 | Sphch_2020 or MetaCyc_GJJA_2060_MONOMER | -
5,10-Methylenetetrahydrofolate:3-methyl-2-oxobutanoate hydroxymethyltransferase | (6R)-5,10-methylenetetrahydrofolate + H2O + 3-methyl-2-oxobutanoate <=> (6S)-5,6,7,8-tetrahydrofolate + 2-dehydropantoate | intracellular | 2.1.2.11 | Sphch_0058 or MetaCyc_GJJA_58_MONOMER | -
(R)-Pantoate:NADP+ 2-oxidoreductase | H(+) + NADPH + 2-dehydropantoate <=> NADP(+) + (R)-pantoate | intracellular | 1.1.1.169 | Sphch_0685 or MetaCyc_GJJA_696_MONOMER | -
(R)-Pantoate:beta-alanine ligase (AMP-forming) | H(+) + diphosphate(3-) + AMP + (R)-pantothenate <=> beta-alanine zwitterion + ATP + (R)-pantoate | intracellular | 6.3.2.1 | Sphch_2221 or MetaCyc_GJJA_2263_MONOMER | -
Pantothenate amidohydrolase | H2O + (R)-pantothenate <=> beta-alanine zwitterion + (R)-pantoate | intracellular | 3.5.1.22 | Sphch_2221 | -
N-[(R)-4'-Phosphopantothenoyl]-L-cysteine carboxy-lyase | H(+) + N-[(R)-4-phosphonatopantothenoyl]-L-cysteinate <=> CO(2) + D-pantetheine 4'-phosphate | intracellular | 4.1.1.36 | Sphch_1596 or MetaCyc_GJJA_1628_MONOMER | -
ATP:pantothenate 4'-phosphotransferase | H(+) + D-pantetheine 4'-phosphate + ADP <=> pantetheine + ATP | intracellular | 2.7.1.33, 2.7.1.34 | Sphch_1171 | -
ATP:pantetheine-4'-phosphate adenylyltransferase | H(+) + ATP + D-pantetheine 4'-phosphate <=> diphosphate(3-) + 3'-dephospho-CoA(2-) | intracellular | 2.7.7.3 | Sphch_1307 or MetaCyc_GJJA_1335_MONOMER | -
ATP:dephospho-CoA 3'-phosphotransferase | H(+) + CoA + ADP <=> ATP + 3'-dephospho-CoA(2-) | intracellular | 2.7.1.24 | Sphch_2227 or MetaCyc_GJJA_2269_MONOMER | -
Dephospho-CoA nucleotidohydrolase | H2O + 3'-dephospho-CoA(2-) <=> 2 H(+) + AMP + D-pantetheine 4'-phosphate | intracellular | 3.6.1.9 | Sphch_1307 | -
[Acyl-carrier-protein] 4'-pantetheine-phosphohydrolase | H2O + holo-[acyl-carrier protein] <=> apo-[acyl-carrier protein] + D-pantetheine 4'-phosphate | intracellular | 3.1.4.14 | - | -
CoA:apo-[acyl-carrier-protein] pantetheinephosphotransferase | CoA + apo-[acyl-carrier protein] <=> adenosine 3',5'-bisphosphate + holo-[acyl-carrier protein] | intracellular | 2.7.8.-, 2.7.8.7 | Sphch_2452 or MetaCyc_GJJA_2501_MONOMER | -
(R)-4'-Phosphopantothenate:L-cysteine ligase | H(+) + diphosphate(3-) + AMP + N-[(R)-4-phosphonatopantothenoyl]-L-cysteinate <=> ATP + (R)-4'-phosphopantothenate + L-cysteine zwitterion | intracellular | 6.3.2.5 | Sphch_1596 | -
(R)-4'-Phosphopantothenate:L-cysteine ligase | (R)-4'-phosphopantothenate + L-cysteine zwitterion + CTP(3-) <=> H(+) + diphosphate(3-) + CMP + N-[(R)-4-phosphonatopantothenoyl]-L-cysteinate | intracellular | 6.3.2.5 | Sphch_1596 or MetaCyc_GJJA_1628_MONOMER | -
ATP:pantothenate 4'-phosphotransferase | H(+) + N-[(R)-4-phosphonatopantothenoyl]-L-cysteinate + ADP <=> ATP + N-[(R)-pantothenoyl]-L-cysteinate | intracellular | 2.7.1.33 | Sphch_1171 | -
ATP:pantothenate 4'-phosphotransferase | H(+) + (R)-4'-phosphopantothenate + ADP <=> ATP + (R)-pantothenate | intracellular | 2.7.1.33 | Sphch_1171 or MetaCyc_GJJA_1193_MONOMER | -

Genes: Sphch_2020, MetaCyc_GJJA_2060_MONOMER, Sphch_2935, MetaCyc_GJJA_2988_MONOMER, Sphch_0566, Sphch_0568, Sphch_4067, MetaCyc_GJJA_570_MONOMER, MetaCyc_GJJA_3411_MONOMER, MetaCyc_GJJA_4134_MONOMER, MetaCyc_GJJA_572_MONOMER, Sphch_2221, MetaCyc_GJJA_2263_MONOMER, Sphch_2227, MetaCyc_GJJA_2269_MONOMER, Sphch_2452, MetaCyc_GJJA_2501_MONOMER, Sphch_1171, Sphch_1596, MetaCyc_GJJA_1628_MONOMER, MetaCyc_GJJA_1193_MONOMER, Sphch_0685, MetaCyc_GJJA_696_MONOMER, Sphch_0058, MetaCyc_GJJA_58_MONOMER, Sphch_0565, MetaCyc_GJJA_569_MONOMER, Sphch_1307, MetaCyc_GJJA_1335_MONOMER